One subsystem of KBase model GCF_000695235.1, a genome-scale metabolic model of Streptomyces noursei: 13 reactions and 16 genes.
The model file names no subsystems; reactions are grouped by the subsystem or pathway that their identifiers have in BiGG, VMH, KEGG or MetaCyc, so a group may be only a fragment of its pathway.

1. Nicotinamide ribonucleotide phosphohydrolase, EC 3.1.3.5
   H2O + Nicotinamide ribonucleotide => Phosphate + N-Ribosylnicotinamide  (cytosol)
   Genes: DC74_RS23230 and DC74_RS40560 and DC74_RS09860

2. N-Ribosylnicotinamide:orthophosphate ribosyltransferase, EC 2.4.2.1
   Phosphate + N-Ribosylnicotinamide <=> H+ + Nicotinamide + Ribose 1-phosphate  (cytosol)
   Genes: DC74_RS25060

3. Nicotinamide amidohydrolase, EC 3.5.1.19, 3.5.1.4
   H2O + Nicotinamide => NH3 + Niacin  (cytosol)
   Genes: DC74_RS16410

4. Nicotinate D-ribonucleoside:orthophosphate ribosyltransferase, EC 2.4.2.1
   Phosphate + Nicotinate D-ribonucleoside <=> H+ + Niacin + Ribose 1-phosphate  (cytosol)
   Genes: DC74_RS25060

5. Nicotinate D-ribonucleotide:diphosphate phosphoribosyltransferase, EC 2.4.2.11
   PPi + Nicotinate ribonucleotide <=> PRPP + Niacin  (cytosol)
   Genes: DC74_RS35205 and DC74_RS16405

6. Nicotinate-nucleotide:pyrophosphate phosphoribosyltransferase (carboxylating), EC 2.4.2.19
   H+ + PRPP + Quinolinate => CO2 + PPi + Nicotinate ribonucleotide  (cytosol)
   Genes: DC74_RS22570

7. Nicotinate D-ribonucleotide phosphohydrolase, EC 3.1.3.5
   H2O + Nicotinate ribonucleotide => Phosphate + Nicotinate D-ribonucleoside  (cytosol)
   Genes: DC74_RS23230 and DC74_RS40560 and DC74_RS09860

8. ATP:nicotinamide-nucleotide adenylyltransferase, EC 2.7.7.1, 2.7.7.18
   ATP + Nicotinate ribonucleotide <=> PPi + Deamido-NAD  (cytosol)
   Genes: DC74_RS15165

9. Deamido-NAD+:L-glutamine amido-ligase (AMP-forming), EC 6.3.5.1
   H2O + ATP + L-Glutamine + Deamido-NAD => NAD + PPi + AMP + L-Glutamate + 2 H+  (cytosol)
   Genes: DC74_RS22300 and DC74_RS13310

10. deamido-NAD+:ammonia ligase (AMP-forming), EC 6.3.1.5, 6.3.5.1
   ATP + NH3 + Deamido-NAD => NAD + PPi + AMP + 2 H+  (cytosol)
   Genes: DC74_RS27400 and DC74_RS13310

11. ATP:NAD+ 2'-phosphotransferase, EC 2.7.1.23
   ATP + NAD <=> NADP + ADP + H+  (cytosol)
   Genes: DC74_RS11110 and DC74_RS05285

12. L-aspartate:oxygen oxidoreductase, EC 1.4.3.16
   O2 + L-Aspartate => H2O2 + H+ + Iminoaspartate  (cytosol)
   Genes: DC74_RS22565

13. glycerone phosphate:iminosuccinate alkyltransferase (cyclizing), EC 2.5.1.72
   Glycerone-phosphate + Iminoaspartate => 2 H2O + Phosphate + Quinolinate  (cytosol)
   Genes: DC74_RS12950

Genes: DC74_RS12950, DC74_RS23230, DC74_RS40560, DC74_RS09860, DC74_RS22300, DC74_RS13310, DC74_RS22570, DC74_RS16410, DC74_RS15165, DC74_RS25060, DC74_RS35205, DC74_RS16405, DC74_RS11110, DC74_RS05285, DC74_RS22565, DC74_RS27400

Subsystem: Nicotinate and nicotinamide metabolism